# De Novo Triacylglycerol Biosynthesis TG(16:1(9Z)/20:2(11Z,14Z)/22:6(4Z,7Z,10Z,13Z,16Z,19Z)) (SMP0065689, PW066699)

Organism: Mus musculus
Category: Metabolic

## Summary
A triglyceride (TG, triacylglycerol, TAG, or triacylglyceride) is an ester derived from glycerol and three fatty acids. Triglycerides are the main constituents of body fat in humans and other animals, as well as vegetable fat. They are also present in the blood to enable the bidirectional transference of adipose fat and blood glucose from the liver, and are a major component of human skin oils (Wikipedia). De novo biosynthesis of triglycerides is also known as the phosphatidic acid pathway, and it is mainly associated with the liver and adipose tissue. All membrane-localized enzymes are coloured dark green in the image. First, dihydroxyacetone phosphate (or glycerone phosphate) from glycolysis is used by the cytosolic enzyme glycerol-3-phosphate dehydrogenase [NAD(+)] to synthesize sn-glycerol 3-phosphate. Second, the mitochondrial outer membrane enzyme glycerol-3-phosphate acyltransferase esterifies an acyl-group to the sn-1 position of sn-glycerol 3-phosphate to form 1-acyl-sn-glycerol 3-phosphate (lysophosphatidic acid or LPA). The next three steps are localized to the endoplasmic reticulum membrane. The enzyme 1-acyl-sn-glycerol-3-phosphate acyltransferase converts LPA into phosphatidic acid (1,2-diacyl-sn-glycerol 3-phosphate) by esterifying an acyl-group to the sn-2 position of the glycerol backbone. Next, magnesium-dependent phosphatidate phosphatase catalyzes the conversion of phosphatidic acid into diacylglycerol. Last, the enzyme diacylglycerol O-acyltransferase synthesizes triacylglycerol from diacylglycerol and a fatty acyl-CoA.

## Proteins
Diacylglycerol O-acyltransferase 1 (Dgat1, Q9Z2A7); Glycerol-3-phosphate acyltransferase 1, mitochondrial (Gpam, Q61586); Phosphatidate phosphatase LPIN1 (Lpin1, Q91ZP3); 1-acyl-sn-glycerol-3-phosphate acyltransferase beta (Agpat2, Q8K3K7); Glycerol-3-phosphate dehydrogenase [NAD(+)], cytoplasmic (Gpd1, P13707)

## Metabolites
Coenzyme A; DG(16:1(9Z)/20:2(11Z,14Z)/0:0); Dihydroxyacetone phosphate; Docosahexaenoyl-CoA; Eicosadienoyl-CoA; Glycerol 3-phosphate; Hydrogen Ion; LPA(16:1(9Z)/0:0); NAD; NADH; PA(16:1(9Z)/20:2(11Z,14Z)); Palmitoleyl-CoA; Phosphate; TG(16:1(9Z)/20:2(11Z,14Z)/22:6(4Z,7Z,10Z,13Z,16Z,19Z)); Water

## Steps
1. NADH + Dihydroxyacetone phosphate + Hydrogen Ion => NAD + Glycerol 3-phosphate; catalysed by Glycerol-3-phosphate dehydrogenase [NAD(+)], cytoplasmic (Gpd1)
2. Palmitoleyl-CoA + Glycerol 3-phosphate => Coenzyme A + LPA(16:1(9Z)/0:0); catalysed by Glycerol-3-phosphate acyltransferase 1, mitochondrial (Gpam)
3. Transport: LPA(16:1(9Z)/0:0) [Mitochondrial Outer Membrane] => LPA(16:1(9Z)/0:0) [Endoplasmic Reticulum Membrane]
4. LPA(16:1(9Z)/0:0) + Eicosadienoyl-CoA => Coenzyme A + PA(16:1(9Z)/20:2(11Z,14Z)); catalysed by 1-acyl-sn-glycerol-3-phosphate acyltransferase beta (Agpat2)
5. Water + PA(16:1(9Z)/20:2(11Z,14Z)) => DG(16:1(9Z)/20:2(11Z,14Z)/0:0) + Phosphate; catalysed by Phosphatidate phosphatase LPIN1 (Lpin1)
6. DG(16:1(9Z)/20:2(11Z,14Z)/0:0) + Docosahexaenoyl-CoA => Coenzyme A + TG(16:1(9Z)/20:2(11Z,14Z)/22:6(4Z,7Z,10Z,13Z,16Z,19Z)); catalysed by Diacylglycerol O-acyltransferase 1 (Dgat1)

## Linked pathways
Glycolysis via Dihydroxyacetone phosphate